Biosynthesis of secondary metabolites - Zobellia galactanivorans (part 2 of 3)
KEGG pathway zga01110
Organism: Zobellia galactanivorans (Prokaryotes > Bacteria > Bacteroidota > Zobellia)
Projected from a reference pathway through KEGG orthologs, so not all of it need apply to this organism.

Siroheme biosynthesis, glutamyl-tRNA => siroheme (module M00846, partly present)
(7) Precorrin 2 <=> Sirohydrochlorin. Precorrin 2 + NAD+ <=> Sirohydrochlorin + NADH + H+ (R03947, EC 1.3.1.76). Catalysed by precorrin-2 dehydrogenase: sirC (ZOBELLIA_1640).
(8) Sirohydrochlorin <=> Siroheme. Reaction R02864. No gene is listed for this step.

Shikimate pathway, phosphoenolpyruvate + erythrose-4P => chorismate (module M00022, partly present)
(1) Phosphoenolpyruvate + D-Erythrose 4-phosphate <=> 2-Dehydro-3-deoxy-D-arabino-heptonate 7-phosphate. Reaction R01826. No gene is listed for this step.
(2) 2-Dehydro-3-deoxy-D-arabino-heptonate 7-phosphate <=> 3-Dehydroquinate. 2-Dehydro-3-deoxy-D-arabino-heptonate 7-phosphate <=> 3-Dehydroquinate + Orthophosphate (R03083, EC 4.2.3.4). Catalysed by 3-dehydroquinate synthase: aroB2 (ZOBELLIA_4536), aroB1 (ZOBELLIA_493).
(3) 3-Dehydroquinate <=> 3-Dehydroshikimate. 3-Dehydroquinate <=> 3-Dehydroshikimate + H2O (R03084, EC 4.2.1.10). Catalysed by 3-dehydroquinate dehydratase II: aroQ (ZOBELLIA_526).
(4) 3-Dehydroshikimate <=> Shikimate. Reaction R02413. No gene is listed for this step.
(5) Shikimate <=> Shikimate 3-phosphate. ATP + Shikimate <=> ADP + Shikimate 3-phosphate (R02412, EC 2.7.1.71). Catalysed by shikimate kinase: aroK (ZOBELLIA_3013).
(6) Shikimate 3-phosphate <=> 5-O-(1-Carboxyvinyl)-3-phosphoshikimate. Phosphoenolpyruvate + Shikimate 3-phosphate <=> Orthophosphate + 5-O-(1-Carboxyvinyl)-3-phosphoshikimate (R03460, EC 2.5.1.19). Catalysed by 3-phosphoshikimate 1-carboxyvinyltransferase: aroA (ZOBELLIA_819).
(7) 5-O-(1-Carboxyvinyl)-3-phosphoshikimate <=> Chorismate. 5-O-(1-Carboxyvinyl)-3-phosphoshikimate <=> Chorismate + Orthophosphate (R01714, EC 4.2.3.5). Catalysed by chorismate synthase: aroC (ZOBELLIA_4404).

Glyoxylate cycle (module M00012, partly present)
(1) Acetyl-CoA + Oxaloacetate <=> Citrate. Citrate + CoA <=> Acetyl-CoA + H2O + Oxaloacetate (R00351, EC 2.3.3.1). Catalysed by citrate synthase: gltA (ZOBELLIA_2540).
(2) Citrate <=> cis-Aconitate. Citrate <=> cis-Aconitate + H2O (R01325, EC 4.2.1.3). Catalysed by aconitate hydratase: acnA (ZOBELLIA_2969).
(3) cis-Aconitate <=> Isocitrate. Isocitrate <=> cis-Aconitate + H2O (R01900, EC 4.2.1.3). Catalysed by aconitate hydratase: acnA.
(4) Isocitrate <=> Glyoxylate. Reaction R00479. No gene is listed for this step.
(5) Acetyl-CoA + Glyoxylate => (S)-Malate. Reaction R00472 or R00473 then R10612. No gene is listed for this step.
(6) (S)-Malate <=> Oxaloacetate. (S)-Malate + NAD+ <=> Oxaloacetate + NADH + H+ (R00342, EC 1.1.1.37). Catalysed by malate dehydrogenase: mdh (ZOBELLIA_2748).

C5 isoprenoid biosynthesis, mevalonate pathway (module M00095, partly present)
(1) Acetyl-CoA <=> Acetoacetyl-CoA. 2 Acetyl-CoA <=> CoA + Acetoacetyl-CoA (R00238, EC 2.3.1.16, 2.3.1.9). Catalysed by acetyl-CoA C-acetyltransferase: thlA (ZOBELLIA_465); acetyl-CoA acyltransferase: fadA (ZOBELLIA_98).
(2) Acetoacetyl-CoA + Acetyl-CoA <=> (S)-3-Hydroxy-3-methylglutaryl-CoA. Reaction R01978. No gene is listed for this step.
(3) (S)-3-Hydroxy-3-methylglutaryl-CoA <=> (R)-Mevalonate. Reaction R02082. No gene is listed for this step.
(4) (R)-Mevalonate <=> (R)-5-Phosphomevalonate. ATP + (R)-Mevalonate <=> ADP + (R)-5-Phosphomevalonate (R02245, EC 2.7.1.36). Catalysed by mevalonate kinase: mvkA (ZOBELLIA_1242).
(5) (R)-5-Phosphomevalonate <=> (R)-5-Diphosphomevalonate. Reaction R03245. No gene is listed for this step.
(6) (R)-5-Diphosphomevalonate <=> Isopentenyl diphosphate. ATP + (R)-5-Diphosphomevalonate <=> ADP + Orthophosphate + Isopentenyl diphosphate + CO2 (R01121, EC 4.1.1.33). Catalysed by diphosphomevalonate decarboxylase: mvdA (ZOBELLIA_1243).
(7) Isopentenyl diphosphate <=> Dimethylallyl diphosphate (R01123, EC 5.3.3.2). Catalysed by isopentenyl-diphosphate Delta-isomerase: ZOBELLIA_21, idiA (ZOBELLIA_630).

Ornithine-ammonia cycle (module M00978, partly present)
(1) Ammonia <=> L-Glutamine. ATP + L-Glutamate + Ammonia <=> ADP + Orthophosphate + L-Glutamine (R00253, EC 6.3.1.2). Catalysed by glutamine synthetase: glnII (ZOBELLIA_2791), glnA (ZOBELLIA_2792).
(2) L-Glutamine <=> Carbamoyl phosphate. 2 ATP + L-Glutamine + HCO3- + H2O <=> 2 ADP + Orthophosphate + L-Glutamate + Carbamoyl phosphate (R00575, EC 6.3.5.5). Catalysed by carbamoyl-phosphate synthase large subunit: ZOBELLIA_3756, carB (ZOBELLIA_72); carbamoyl-phosphate synthase small subunit: carA (ZOBELLIA_2537).
(3) Carbamoyl phosphate <=> L-Citrulline. Reaction R01398. No gene is listed for this step.
(4) L-Citrulline <=> N-(L-Arginino)succinate. ATP + L-Citrulline + L-Aspartate <=> AMP + Diphosphate + N-(L-Arginino)succinate (R01954, EC 6.3.4.5). Catalysed by argininosuccinate synthase: argG (ZOBELLIA_1228).
(5) N-(L-Arginino)succinate <=> L-Arginine. N-(L-Arginino)succinate <=> Fumarate + L-Arginine (R01086, EC 4.3.2.1). Catalysed by argininosuccinate lyase: argH (ZOBELLIA_1237).
(6) L-Arginine <=> CO2 + Ammonia. Reaction R13308. No gene is listed for this step.

Phenylalanine biosynthesis, chorismate => phenylpyruvate => phenylalanine (module M00024, partly present)
(1) Chorismate <=> Prephenate (R01715, EC 5.4.99.5). Catalysed by chorismate mutase: aroGH (ZOBELLIA_826).
(2) Prephenate <=> Phenylpyruvate. Prephenate <=> Phenylpyruvate + H2O + CO2 (R01373, EC 4.2.1.51). Catalysed by prephenate dehydratase: pheA (ZOBELLIA_829).
(3) Phenylpyruvate <=> L-Phenylalanine. L-Phenylalanine + 2-Oxoglutarate <=> Phenylpyruvate + L-Glutamate (R00694, EC 2.6.1.1, 2.6.1.9). Catalysed by aspartate aminotransferase: aatB (ZOBELLIA_705), aatA (ZOBELLIA_756); histidinol-phosphate aminotransferase: hisC2, hisC.

Lutein biosynthesis, plants, lycopene => lutein (module M01040, partly present)
(1) Lycopene <=> delta-Carotene. Reaction R06963. No gene is listed for this step.
(2) delta-Carotene <=> alpha-Carotene (R06962, EC 5.5.1.19). Catalysed by lycopene beta-cyclase: crtY.
(3) alpha-Carotene <=> Zeinoxanthin. alpha-Carotene + 2 Reduced ferredoxin + H+ + Oxygen <=> Zeinoxanthin + 2 Oxidized ferredoxin + H2O (R07530, EC 1.14.15.24). Catalysed by beta-carotene 3-hydroxylase: crtZ.
(4) Zeinoxanthin <=> Lutein. Reaction R07531. No gene is listed for this step.

Further reactions
OPC8-CoA <=> trans-2-Enoyl-OPC8-CoA. OPC8-CoA + FAD <=> trans-2-Enoyl-OPC8-CoA + FADH2 (R07888, EC 1.3.3.6). Catalysed by acyl-CoA oxidase: acxA (ZOBELLIA_2370).
3-Oxo-OPC8-CoA <=> OPC6-CoA. OPC6-CoA + Acetyl-CoA <=> CoA + 3-Oxo-OPC8-CoA (R07891, EC 2.3.1.16). Catalysed by acetyl-CoA acyltransferase: fadA.
OPC6-CoA <=> trans-2-Enoyl-OPC6-CoA. OPC6-CoA + FAD <=> trans-2-Enoyl-OPC6-CoA + FADH2 (R07892, EC 1.3.3.6). Catalysed by acyl-CoA oxidase: acxA.
3-Oxo-OPC6-CoA <=> OPC4-CoA. OPC4-CoA + Acetyl-CoA <=> CoA + 3-Oxo-OPC6-CoA (R07895, EC 2.3.1.16). Catalysed by acetyl-CoA acyltransferase: fadA.
OPC4-CoA <=> trans-2-Enoyl-OPC4-CoA. OPC4-CoA + FAD <=> trans-2-Enoyl-OPC4-CoA + FADH2 (R07896, EC 1.3.3.6). Catalysed by acyl-CoA oxidase: acxA.
3-Oxo-OPC4-CoA <=> (+)-7-Isojasmonic acid CoA. (+)-7-Isojasmonic acid CoA + Acetyl-CoA <=> CoA + 3-Oxo-OPC4-CoA (R07899, EC 2.3.1.16). Catalysed by acetyl-CoA acyltransferase: fadA.
(S)-3-Hydroxy-3-methylglutaryl-CoA <=> (R)-Mevalonate. (R)-Mevalonate + CoA + 2 NAD+ <=> (S)-3-Hydroxy-3-methylglutaryl-CoA + 2 NADH + 2 H+ (R02081, EC 1.1.1.88). Catalysed by hydroxymethylglutaryl-CoA reductase: mvaA (ZOBELLIA_1191).
Hydrogen peroxide <=> Oxygen. 2 Hydrogen peroxide <=> Oxygen + 2 H2O (R00009, EC 1.11.1.6). Catalysed by catalase: katA1 (ZOBELLIA_1427), katA2 (ZOBELLIA_3559).
Glycine <=> L-Serine. 5,10-Methylenetetrahydrofolate + Glycine + H2O <=> Tetrahydrofolate + L-Serine (R00945, EC 2.1.2.1). Catalysed by glycine hydroxymethyltransferase: glyA (ZOBELLIA_4742).
Hydroxypyruvate <=> D-Glycerate. D-Glycerate + NAD+ <=> Hydroxypyruvate + NADH + H+ (R01388, EC 1.1.1.26, 1.1.1.81). Catalysed by glyoxylate reductase: gyaR (ZOBELLIA_4169); glyoxylate/hydroxypyruvate reductase: ghrA (ZOBELLIA_4160).
Hydroxypyruvate <=> D-Glycerate. D-Glycerate + NADP+ <=> Hydroxypyruvate + NADPH + H+ (R01392, EC 1.1.1.79, 1.1.1.81). Catalysed by glyoxylate/hydroxypyruvate reductase: ghrA.
Glycine <=> Ammonia. Glycine + Tetrahydrofolate + NAD+ <=> 5,10-Methylenetetrahydrofolate + Ammonia + CO2 + NADH + H+ (R01221, EC 1.4.1.27). Catalysed by glycine cleavage system P protein (glycine dehydrogenase): gcvP (ZOBELLIA_2467); dihydrolipoyl dehydrogenase: pdhD (ZOBELLIA_4607), bfmBC (ZOBELLIA_523); glycine cleavage system T protein (aminomethyltransferase): gcvT (ZOBELLIA_476); glycine cleavage system H protein: gcvH (ZOBELLIA_2378).
2-Methoxy-6-all-trans-polyprenyl-1,4-benzoquinol <=> 5-Methoxy-2-methyl-3-(all-trans-polyprenyl)benzene-1,4-diol. S-Adenosyl-L-methionine + 2-Methoxy-6-all-trans-polyprenyl-1,4-benzoquinol <=> S-Adenosyl-L-homocysteine + 5-Methoxy-2-methyl-3-(all-trans-polyprenyl)benzene-1,4-diol (R09737, EC 2.1.1.201). Catalysed by demethylmenaquinone methyltransferase / 2-methoxy-6-polyprenyl-1,4-benzoquinol methylase: menG_ubiE.
D-Fructose 6-phosphate <=> D-Mannose 6-phosphate. D-Mannose 6-phosphate <=> D-Fructose 6-phosphate (R00772, EC 5.3.1.8). Catalysed by mannose-6-phosphate isomerase: pmiA (ZOBELLIA_628).
D-Mannose 6-phosphate <=> D-Mannose 1-phosphate (R01818, EC 5.4.2.8). Catalysed by phosphomannomutase: algC (ZOBELLIA_4412).
D-Mannose 1-phosphate <=> GDP-mannose. GTP + D-Mannose 1-phosphate <=> Diphosphate + GDP-mannose (R00885, EC 2.7.7.13). Catalysed by mannose-1-phosphate guanylyltransferase: manC (ZOBELLIA_883).
D-Glyceraldehyde 3-phosphate + Pyruvate <=> 1-Deoxy-D-xylulose 5-phosphate. Pyruvate + D-Glyceraldehyde 3-phosphate <=> 1-Deoxy-D-xylulose 5-phosphate + CO2 (R05636, EC 2.2.1.7). Catalysed by 1-deoxy-D-xylulose-5-phosphate synthase: dxsA (ZOBELLIA_1936).
Anthraniloyl-CoA <=> 2-Methylquinolin-4-ol. Anthraniloyl-CoA + 2 Malonyl-CoA <=> 2-Methylquinolin-4-ol + 3 CO2 + 3 CoA (R12049, EC 2.3.1.-). Catalysed by acyl carrier protein: acpP1 (ZOBELLIA_1590), acpP2 (ZOBELLIA_2064), acpP3 (ZOBELLIA_2077), acpP4 (ZOBELLIA_4383).
Indoleglycerol phosphate <=> Indole. Indoleglycerol phosphate <=> Indole + D-Glyceraldehyde 3-phosphate (R02340, EC 4.2.1.20). Catalysed by tryptophan synthase alpha chain: trpA; tryptophan synthase beta chain: trpB2, trpB1.
L-Methionine <=> S-Adenosyl-L-methionine. Orthophosphate + Diphosphate + S-Adenosyl-L-methionine <=> ATP + L-Methionine + H2O (R00177, EC 2.5.1.6). Catalysed by S-adenosylmethionine synthetase: metK (ZOBELLIA_856).
L-Tryptophan <=> Tryptamine. L-Tryptophan <=> Tryptamine + CO2 (R00685, EC 4.1.1.105, 4.1.1.28). Catalysed by aromatic-L-amino-acid/L-tryptophan decarboxylase: tyrDC (ZOBELLIA_3227).
ADP-glucose <=> Amylose. ADP-glucose + Amylose <=> ADP + Amylose (R02421, EC 2.4.1.21). Catalysed by starch synthase: ZOBELLIA_1410, glgA (ZOBELLIA_2539).
Amylose <=> Starch (R02110, EC 2.4.1.18). Catalysed by 1,4-alpha-glucan branching enzyme: glgB (ZOBELLIA_518).
L-Serine <=> O-Acetyl-L-serine. L-Serine + Acetyl-CoA <=> O-Acetyl-L-serine + CoA (R00586, EC 2.3.1.30). Catalysed by serine O-acetyltransferase: cysE (ZOBELLIA_4142).
Canthaxanthin <=> Phoenicoxanthin. Canthaxanthin + 2 Reduced ferredoxin + H+ + Oxygen <=> Phoenicoxanthin + 2 Oxidized ferredoxin + H2O (R07568, EC 1.14.15.24). Catalysed by beta-carotene 3-hydroxylase: crtZ.
Phoenicoxanthin <=> Astaxanthin. Phoenicoxanthin + 2 Reduced ferredoxin + H+ + Oxygen <=> Astaxanthin + 2 Oxidized ferredoxin + H2O (R07572, EC 1.14.15.24). Catalysed by beta-carotene 3-hydroxylase: crtZ.
L-Arogenate <=> L-Phenylalanine. L-Arogenate <=> L-Phenylalanine + H2O + CO2 (R00691, EC 4.2.1.51). Catalysed by prephenate dehydratase: pheA.
L-Histidine => Hercynine. L-Histidine + 3 S-Adenosyl-L-methionine + H+ <=> Hercynine + 3 S-Adenosyl-L-homocysteine (R01169, EC 2.1.1.44). Catalysed by L-histidine Nalpha-methyltransferase: ZOBELLIA_872.
trans,trans-Farnesyl diphosphate <=> di-trans,poly-cis-Undecaprenyl diphosphate. trans,trans-Farnesyl diphosphate + 8 Isopentenyl diphosphate <=> di-trans,poly-cis-Undecaprenyl diphosphate + 8 Diphosphate (R06447, EC 2.5.1.31). Catalysed by undecaprenyl diphosphate synthase: uppS (ZOBELLIA_2457).
trans,trans-Farnesyl diphosphate <=> all-trans-Octaprenyl diphosphate. trans,trans-Farnesyl diphosphate + 5 Isopentenyl diphosphate <=> all-trans-Octaprenyl diphosphate + 5 Diphosphate (R09248, EC 2.5.1.90). Catalysed by octaprenyl-diphosphate synthase: ispB (ZOBELLIA_816).
S-Farnesyl protein <=> Protein C-terminal S-farnesyl-L-cysteine. S-Farnesyl protein + H2O <=> Protein C-terminal S-farnesyl-L-cysteine + Peptide (R09845, EC 3.4.24.84). Catalysed by STE24 endopeptidase: ZOBELLIA_3677.
Acyl-carrier protein + Malonyl-CoA <=> Malonyl-[acyl-carrier protein]. Malonyl-CoA + Acyl-carrier protein <=> CoA + Malonyl-[acyl-carrier protein] (R01626, EC 2.3.1.39). Catalysed by [acyl-carrier-protein] S-malonyltransferase: fabD (ZOBELLIA_2406).
Acetyl-CoA <=> Malonyl-CoA. ATP + Acetyl-CoA + HCO3- <=> ADP + Orthophosphate + Malonyl-CoA (R00742, EC 6.4.1.2). Catalysed by acetyl-CoA carboxylase, biotin carboxylase subunit: accC (ZOBELLIA_1606); acetyl-CoA carboxylase carboxyl transferase subunit alpha: accA (ZOBELLIA_3023); acetyl-CoA carboxylase carboxyl transferase subunit beta: accD (ZOBELLIA_765); acetyl-CoA carboxylase biotin carboxyl carrier protein: accB (ZOBELLIA_1607).
Acetaldehyde <=> Acetate. Acetaldehyde + NAD+ + H2O <=> Acetate + NADH + H+ (R00710, EC 1.2.1.3). Catalysed by aldehyde dehydrogenase (NAD+): ZOBELLIA_4481.
Acetate <=> Acetyl-CoA. ATP + Acetate + CoA <=> AMP + Diphosphate + Acetyl-CoA (R00235, EC 6.2.1.1). Catalysed by acetyl-CoA synthetase: acs (ZOBELLIA_3716).
Propanoyl-CoA + Acetyl-CoA <=> 2-Methylacetoacetyl-CoA. Propanoyl-CoA + Acetyl-CoA <=> CoA + 2-Methylacetoacetyl-CoA (R00927, EC 2.3.1.16). Catalysed by acetyl-CoA acyltransferase: fadA.
cis-beta-D-Glucosyl-2-hydroxycinnamate <=> cis-2-Hydroxycinnamate. cis-beta-D-Glucosyl-2-hydroxycinnamate + H2O <=> cis-2-Hydroxycinnamate + D-Glucose (R04998, EC 3.2.1.21). Catalysed by beta-glucosidase: xarB1 (ZOBELLIA_344), xarB2 (ZOBELLIA_347), bglX (ZOBELLIA_3818); beta-glucosidase: bglA (ZOBELLIA_1573).
Acetaldehyde <=> Acetate. Acetaldehyde + NADP+ + H2O <=> Acetate + NADPH + H+ (R00711, EC 1.2.1.-). Catalysed by aldehyde dehydrogenase: ZOBELLIA_2757.
Malonyl-CoA <=> Dodecanoyl-[acyl-carrier protein]. Malonyl-CoA + Acetyl-CoA <=> Dodecanoyl-[acyl-carrier protein] (R11671). Catalysed by 3-oxoacyl-[acyl-carrier protein] reductase: ZOBELLIA_1103, fabG2 (ZOBELLIA_2079), ZOBELLIA_2482, ZOBELLIA_2622, ZOBELLIA_279, fabG1 (ZOBELLIA_4521); enoyl-[acyl-carrier protein] reductase I: fabI (ZOBELLIA_4763); [acyl-carrier-protein] S-malonyltransferase: fabD.
L-Aspartate <=> Oxaloacetate. L-Aspartate + 2-Oxoglutarate <=> Oxaloacetate + L-Glutamate (R00355, EC 2.6.1.1). Catalysed by aspartate aminotransferase: aatB, aatA.
Oxaloacetate <=> Phosphoenolpyruvate. ATP + Oxaloacetate <=> ADP + Phosphoenolpyruvate + CO2 (R00341, EC 4.1.1.49). Catalysed by phosphoenolpyruvate carboxykinase (ATP): pckA2 (ZOBELLIA_1311), pckA1 (ZOBELLIA_1976).
Pyruvate <=> Phosphoenolpyruvate. ATP + Pyruvate + H2O <=> AMP + Phosphoenolpyruvate + Orthophosphate (R00199, EC 2.7.9.2). Catalysed by pyruvate, water dikinase: ppsA (ZOBELLIA_3869).
Pyruvate <=> Phosphoenolpyruvate. ATP + Pyruvate <=> ADP + Phosphoenolpyruvate (R00200, EC 2.7.1.40). Catalysed by pyruvate kinase: pykA (ZOBELLIA_1594).
Pyruvate <=> Acetyl-CoA. Pyruvate + CoA + NAD+ <=> Acetyl-CoA + CO2 + NADH + H+ (R00209, EC 1.2.1.104). Catalysed by pyruvate dehydrogenase E1 component subunit alpha: pdhA (ZOBELLIA_888); pyruvate dehydrogenase E1 component subunit beta: pdhB (ZOBELLIA_865); dihydrolipoyl dehydrogenase: pdhD, bfmBC; pyruvate dehydrogenase E2 component (dihydrolipoyllysine-residue acetyltransferase): pdhC (ZOBELLIA_887).
3,4-Dihydroxy-L-phenylalanine <=> Dopamine. 3,4-Dihydroxy-L-phenylalanine <=> Dopamine + CO2 (R02080, EC 4.1.1.28). Catalysed by aromatic-L-amino-acid/L-tryptophan decarboxylase: tyrDC.
L-Tyrosine <=> 3-(4-Hydroxyphenyl)pyruvate. L-Tyrosine + 2-Oxoglutarate <=> 3-(4-Hydroxyphenyl)pyruvate + L-Glutamate (R00734, EC 2.6.1.1, 2.6.1.9). Catalysed by aspartate aminotransferase: aatB, aatA; histidinol-phosphate aminotransferase: hisC2, hisC.
L-Tyrosine <=> Tyramine. L-Tyrosine <=> Tyramine + CO2 (R00736, EC 4.1.1.28). Catalysed by aromatic-L-amino-acid/L-tryptophan decarboxylase: tyrDC.
all-trans-Neurosporene <=> beta-Zeacarotene (R04801, EC 5.5.1.19). Catalysed by lycopene beta-cyclase: crtY.
Dimethylallyl diphosphate <=> tRNA containing 6-isopentenyladenosine. Dimethylallyl diphosphate + tRNA adenine <=> Diphosphate + tRNA containing 6-isopentenyladenosine (R01122, EC 2.5.1.75). Catalysed by tRNA dimethylallyltransferase: miaA (ZOBELLIA_4756).
Menaquinone <=> Menaquinol. Menaquinone + H+ + NADH <=> Menaquinol + NAD+ (R02964, EC 1.6.5.2). Catalysed by NAD(P)H dehydrogenase (quinone): wrbA (ZOBELLIA_2660); NAD(P)H dehydrogenase (quinone): ytfG (ZOBELLIA_4465), ZOBELLIA_4640.
Phylloquinol <=> Phylloquinone. Phylloquinone + NADH + H+ <=> Phylloquinol + NAD+ (R03816, EC 1.6.5.2). Catalysed by NAD(P)H dehydrogenase (quinone): wrbA; NAD(P)H dehydrogenase (quinone): ytfG, ZOBELLIA_4640.
(S)-2-Acetolactate <=> (R)-Acetoin. (S)-2-Acetolactate <=> (R)-Acetoin + CO2 (R02948, EC 4.1.1.5). Catalysed by acetolactate decarboxylase: alsD (ZOBELLIA_4478).
L-Histidine <=> Histamine. L-Histidine <=> Histamine + CO2 (R01167, EC 4.1.1.22). Catalysed by histidine decarboxylase: hdc (ZOBELLIA_4435).
2-Oxoglutarate <=> Succinyl-CoA. 2-Oxoglutarate + CoA + NAD+ <=> Succinyl-CoA + CO2 + NADH + H+ (R08549, EC 1.2.1.105). Catalysed by 2-oxoglutarate dehydrogenase E1 component: sucA (ZOBELLIA_2326); dihydrolipoyl dehydrogenase: pdhD, bfmBC; 2-oxoglutarate dehydrogenase E2 component (dihydrolipoamide succinyltransferase): sucB (ZOBELLIA_2327), bfmBAB (ZOBELLIA_600).
L-Glutamate <=> 2-Oxoglutarate. 2 L-Glutamate + NADP+ <=> L-Glutamine + 2-Oxoglutarate + NADPH + H+ (R00114, EC 1.4.1.13). Catalysed by glutamate synthase (NADPH) large chain: gltA (ZOBELLIA_909); glutamate synthase (NADPH) small chain: gltB (ZOBELLIA_910).
L-Glutamate <=> L-Glutamyl 5-phosphate. ATP + L-Glutamate <=> ADP + L-Glutamyl 5-phosphate (R00239, EC 2.7.2.11). Catalysed by glutamate 5-kinase: proB2 (ZOBELLIA_1233), proB1 (ZOBELLIA_2419).
N-Acetyl-L-glutamate <=> N-Acetyl-L-glutamate 5-phosphate. ATP + N-Acetyl-L-glutamate <=> ADP + N-Acetyl-L-glutamate 5-phosphate (R02649, EC 2.7.2.8). Catalysed by acetylglutamate kinase: argB (ZOBELLIA_1235).
Links L-2,4-Diaminobutanoate and 1,3-Diaminopropane. L-2,4-Diaminobutanoate <=> 1,3-Diaminopropane + CO2 (R07650, EC 4.1.1.86). Catalysed by L-2,4-diaminobutyrate decarboxylase: ddc (ZOBELLIA_4235).
Uroporphyrinogen I <=> Coproporphyrinogen I. Uroporphyrinogen I <=> Coproporphyrinogen I + 4 CO2 (R04972, EC 4.1.1.37). Catalysed by uroporphyrinogen decarboxylase: hemE.
Protoporphyrin <=> Magnesium protoporphyrin. ATP + Protoporphyrin + Magnesium cation + H2O <=> ADP + Orthophosphate + Magnesium protoporphyrin + 2 H+ (R03877, EC 6.6.1.1). Catalysed by magnesium chelatase subunit I: ZOBELLIA_4128.
Heme <=> Heme O. Heme + H2O + trans,trans-Farnesyl diphosphate <=> Heme O + Diphosphate (R07411, EC 2.5.1.141). Catalysed by heme o synthase: cyoE_ctaB (ZOBELLIA_2381).
Heme O <=> Heme A. Heme O + H2O + 2 Acceptor <=> Heme A + 2 Reduced acceptor (R07412, EC 1.17.99.9). Catalysed by heme a synthase: ctaA (ZOBELLIA_2892).
3-Phospho-D-glycerate <=> 3-Phospho-D-glyceroyl phosphate. ATP + 3-Phospho-D-glycerate <=> ADP + 3-Phospho-D-glyceroyl phosphate (R01512, EC 2.7.2.3). Catalysed by phosphoglycerate kinase: pgkA (ZOBELLIA_1724).
3-Phospho-D-glycerate <=> 3-Phosphonooxypyruvate. 3-Phospho-D-glycerate + NAD+ <=> 3-Phosphonooxypyruvate + NADH + H+ (R01513, EC 1.1.1.95). Catalysed by D-3-phosphoglycerate dehydrogenase / 2-oxoglutarate reductase: ZOBELLIA_2125, serB_serA1 (ZOBELLIA_34), serA2 (ZOBELLIA_4115).
L-Serine <=> Pyruvate. L-Serine <=> Pyruvate + Ammonia (R00220, EC 4.3.1.17, 4.3.1.19). Catalysed by L-serine dehydratase: sdaA1 (ZOBELLIA_3544), sdaA2 (ZOBELLIA_4709); threonine dehydratase: SrrA (ZOBELLIA_2564), ilvA (ZOBELLIA_4566).
O-Phospho-L-serine <=> 3-Phosphonooxypyruvate. O-Phospho-L-serine + 2-Oxoglutarate <=> 3-Phosphonooxypyruvate + L-Glutamate (R04173, EC 2.6.1.52). Catalysed by phosphoserine aminotransferase: serC (ZOBELLIA_4116).
L-Serine <=> L-Cysteine. L-Serine + Hydrogen sulfide <=> L-Cysteine + H2O (R00891, EC 4.2.1.22). Catalysed by cystathionine beta-synthase: cysK2 (ZOBELLIA_2590), cysK1 (ZOBELLIA_4054).
L-Serine <=> L-Cystathionine. L-Serine + L-Homocysteine <=> L-Cystathionine + H2O (R01290, EC 4.2.1.22). Catalysed by cystathionine beta-synthase: cysK2, cysK1.
L-Cystathionine <=> L-Cysteine. L-Cystathionine + H2O <=> L-Cysteine + Ammonia + 2-Oxobutanoate (R01001, EC 4.4.1.1). Catalysed by cystathionine gamma-lyase: metB (ZOBELLIA_1454).
L-Cystathionine <=> L-Homocysteine. L-Cystathionine + H2O <=> L-Homocysteine + Ammonia + Pyruvate (R01286, EC 4.4.1.13). Catalysed by cysteine-S-conjugate beta-lyase: metC (ZOBELLIA_4001).
L-Homocysteine <=> L-Methionine. 5-Methyltetrahydrofolate + L-Homocysteine <=> Tetrahydrofolate + L-Methionine (R00946, EC 2.1.1.13). Catalysed by 5-methyltetrahydrofolate--homocysteine methyltransferase: metH (ZOBELLIA_836), metH (ZOBELLIA_837).
2-(2'-Methylthio)ethylmalic acid <=> 3-(2'-Methylthio)ethylmalic acid (R08620, EC 4.2.1.170). Catalysed by 3-isopropylmalate/(R)-2-methylmalate dehydratase large subunit: leuC.
2-Oxo-5-methylthiopentanoic acid <=> Homomethionine. 2-Oxo-5-methylthiopentanoic acid + L-Amino acid <=> Homomethionine + 2-Oxo acid (R08622, EC 2.6.1.-). Catalysed by branched-chain amino acid aminotransferase: ilvE, datA.
L-Homocysteine <=> L-Methionine. 5-Methyltetrahydropteroyltri-L-glutamate + L-Homocysteine <=> Tetrahydropteroyltri-L-glutamate + L-Methionine (R04405, EC 2.1.1.14). Catalysed by 5-methyltetrahydropteroyltriglutamate--homocysteine methyltransferase: metE (ZOBELLIA_122).
D-Glycerate <=> 2-Phospho-D-glycerate. D-Glycerate + ATP <=> 2-Phospho-D-glycerate + ADP (R08572, EC 2.7.1.165). Catalysed by glycerate 2-kinase: glxK (ZOBELLIA_2229).
2-Phospho-D-glycerate <=> Phosphoenolpyruvate. 2-Phospho-D-glycerate <=> Phosphoenolpyruvate + H2O (R00658, EC 4.2.1.11). Catalysed by enolase 1/2/3: enoA (ZOBELLIA_2538).
2-Phospho-D-glycerate <=> 3-Phospho-D-glycerate (R01518, EC 5.4.2.11, 5.4.2.12). Catalysed by 2,3-bisphosphoglycerate-dependent phosphoglycerate mutase: gpmA (ZOBELLIA_3867); 2,3-bisphosphoglycerate-independent phosphoglycerate mutase: gpmI (ZOBELLIA_738).
Ammonia <=> L-Glutamine. L-Glutamine + H2O <=> L-Glutamate + Ammonia (R00256, EC 3.5.1.2, 6.3.5.5). Catalysed by glutaminase: glsA (ZOBELLIA_4211); carbamoyl-phosphate synthase large subunit: ZOBELLIA_3756, carB; carbamoyl-phosphate synthase small subunit: carA.
L-Proline <=> (S)-1-Pyrroline-5-carboxylate. L-Proline + NAD+ <=> (S)-1-Pyrroline-5-carboxylate + NADH + H+ (R01248, EC 1.5.1.2). Catalysed by pyrroline-5-carboxylate reductase: proC2 (ZOBELLIA_1230), proC1 (ZOBELLIA_2420).
L-Proline <=> (S)-1-Pyrroline-5-carboxylate. L-Proline + NADP+ <=> (S)-1-Pyrroline-5-carboxylate + NADPH + H+ (R01251, EC 1.5.1.2). Catalysed by pyrroline-5-carboxylate reductase: proC2, proC1.
L-Proline <=> (S)-1-Pyrroline-5-carboxylate. L-Proline + Quinone <=> (S)-1-Pyrroline-5-carboxylate + Hydroquinone (R01253, EC 1.5.5.2). Catalysed by proline dehydrogenase: ZOBELLIA_4535.
ATP + Glycerol <=> ADP + sn-Glycerol 3-phosphate (R00847, EC 2.7.1.30). Catalysed by glycerol kinase: glpK (ZOBELLIA_1469).
Links D-Glyceraldehyde and D-Glycerate. D-Glyceraldehyde + NAD+ + H2O <=> D-Glycerate + NADH + H+ (R01752, EC 1.2.1.3). Catalysed by aldehyde dehydrogenase (NAD+): ZOBELLIA_4481.
CDP-diacylglycerol <=> Phosphatidylserine. CDP-diacylglycerol + L-Serine <=> CMP + Phosphatidylserine (R01800, EC 2.7.8.8). Catalysed by CDP-diacylglycerol---serine O-phosphatidyltransferase: pssA (ZOBELLIA_2950).
Phosphatidylserine <=> Phosphatidylethanolamine. Phosphatidylserine <=> Phosphatidylethanolamine + CO2 (R02055, EC 4.1.1.65). Catalysed by phosphatidylserine decarboxylase: psd (ZOBELLIA_696).
